One subsystem of 1407462.3 (emmamglass/Bacterial_Pathogens_GENRE_Database), a genome-scale metabolic model of Helicobacter pylori BM012A: 3 reactions and 6 genes.
The model file names no subsystems; reactions are grouped by the subsystem or pathway that their identifiers have in BiGG, VMH, KEGG or MetaCyc, so a group may be only a fragment of its pathway.
The model names genes by KEGG entries, such as heb:U063_0770. These are probably homologs, not this organism's own genes.

1. Acetyl-Coa:Phosphate Acetyltransferase, EC 2.3.1.8
   Acetyl-CoA + Phosphate ⇌ CoA + Acetylphosphate  (cytosol)
   Genes: heb:U063_0770 or heb:U063_0771

2. Acetate Kinase (Ec:2.7.2.1), EC 2.7.2.15
   ATP + Acetate ⇌ ADP + Acetylphosphate  (cytosol)
   Genes: hpyd:HPOKI128_04335 or hpyo:HPOK113_0910 or heb:U063_0773

3. (5-L-Glutamyl)-Peptide:Taurine 5-Glutamyltransferase, EC 2.3.2.2
   Taurine + (5-L-Glutamyl)-peptide ⇌ 5-Glutamyl-taurine + Peptide  (cytosol)
   Genes: heb:U063_1434

Genes: heb:U063_0770, heb:U063_0771, hpyd:HPOKI128_04335, hpyo:HPOK113_0910, heb:U063_0773, heb:U063_1434

Subsystem: Taurine and hypotaurine metabolism